Fischerella-sp-NIES-3754 (paromita98/RECONSTRUCTION-OF-GENOME-SCALE-METABOLIC-MODEL): chitin degradation III (Serratia)
Organism: an organism or community that the file does not name
8 reactions.

reaction | equation | compartment | EC | gene rule | PMID
rxn00016_c0: chitobiose N-acetylglucosaminohydrolase | H2O + Chitobiose -> 2 N-Acetyl-D-glucosamine | cytosol | 3.2.1.52, 3.2.1.29, 3.2.1.30 | - | -
rxn02495_c0: beta-D-Galactosyl-1,4-beta-D-glucosylceramide N-acetylhexosaminohydrolase | H2O + GA2 -> N-Acetyl-D-chondrosamine + LacCer | cytosol | 3.2.1.52, 3.2.1.29, 3.2.1.30 | - | -
rxn02922_c0: Trihexosylceramide N-acetylhexosaminohydrolase | H2O + Globoside -> N-Acetyl-D-chondrosamine + Trihexosylceramide | cytosol | 3.2.1.52, 3.2.1.29, 3.2.1.30 | - | -
rxn06737_c0: N-Acetyl-D-galactosaminyl-(N-acetylneuraminyl)-D-galactosyl-D- glucosylceramide N-acetylhexosaminohydrolase | H2O + GM2 -> N-Acetyl-D-chondrosamine + GM3 | cytosol | 3.2.1.52, 3.2.1.29, 3.2.1.30 | - | -
rxn15005_c0: chitobiose N-acetylglucosaminohydrolase | H2O + Chitobiose -> 2 N-Acetyl-beta-D-glucosamine | cytosol | 3.2.1.52, 3.2.1.29, 3.2.1.30 | - | -
rxn15406_c0: beta-D-Galactosyl-1,4-beta-D-glucosylceramide N-acetylhexosaminohydrolase | H2O + GA2 -> LacCer + N-Acetyl-beta-D-galactosamine | cytosol | 3.2.1.52, 3.2.1.29, 3.2.1.30 | - | -
rxn15451_c0: Trihexosylceramide N-acetylhexosaminohydrolase | H2O + Globoside -> Trihexosylceramide + N-Acetyl-beta-D-galactosamine | cytosol | 3.2.1.52, 3.2.1.29, 3.2.1.30 | - | -
rxn15478_c0: N-Acetyl-D-galactosaminyl-(N-acetylneuraminyl)-D-galactosyl-D- glucosylceramide N-acetylhexosaminohydrolase | H2O + GM2 -> GM3 + N-Acetyl-beta-D-galactosamine | cytosol | 3.2.1.52, 3.2.1.29, 3.2.1.30 | - | -